A KEGG organism pathway
Organism: Mycobacterium intracellulare subsp. chimaera (Prokaryotes > Bacteria > Actinomycetota > Mycobacterium)
Projected from a reference pathway through KEGG orthologs, so not all of it need apply to this organism.

Reaction sequence 1:
(1) 5-Phospho-alpha-D-ribose 1-diphosphate + L-Glutamine => 5-Phosphoribosylamine. 5-Phosphoribosylamine + Diphosphate + L-Glutamate <=> L-Glutamine + 5-Phospho-alpha-D-ribose 1-diphosphate + H2O (R01072, EC 2.4.2.14). Catalysed by amidophosphoribosyltransferase: AN480_03265.
(2) 5-Phosphoribosylamine => 5'-Phosphoribosylglycinamide. ATP + 5-Phosphoribosylamine + Glycine <=> ADP + Orthophosphate + 5'-Phosphoribosylglycinamide (R04144, EC 6.3.4.13). Catalysed by phosphoribosylamine---glycine ligase: AN480_03050.
(3) 5'-Phosphoribosylglycinamide => 5'-Phosphoribosyl-N-formylglycinamide. 10-Formyltetrahydrofolate + 5'-Phosphoribosylglycinamide <=> Tetrahydrofolate + 5'-Phosphoribosyl-N-formylglycinamide (R04325, EC 2.1.2.2). Catalysed by phosphoribosylglycinamide formyltransferase 1: AN480_05910. Alternatively: Formate + ATP + 5'-Phosphoribosylglycinamide <=> ADP + Orthophosphate + 5'-Phosphoribosyl-N-formylglycinamide (R06974, EC 6.3.1.21). Catalysed by phosphoribosylglycinamide formyltransferase 2: AN480_24380.
(4) 5'-Phosphoribosyl-N-formylglycinamide => 2-(Formamido)-N1-(5'-phosphoribosyl)acetamidine. ATP + 5'-Phosphoribosyl-N-formylglycinamide + L-Glutamine + H2O <=> ADP + Orthophosphate + 2-(Formamido)-N1-(5'-phosphoribosyl)acetamidine + L-Glutamate (R04463, EC 6.3.5.3). Catalysed by phosphoribosylformylglycinamidine synthase subunit PurS: AN480_03135; phosphoribosylformylglycinamidine synthase subunit PurQ / glutaminase: AN480_03140; phosphoribosylformylglycinamidine synthase subunit PurL: AN480_03245.
(5) 2-(Formamido)-N1-(5'-phosphoribosyl)acetamidine => Aminoimidazole ribotide. ATP + 2-(Formamido)-N1-(5'-phosphoribosyl)acetamidine <=> ADP + Orthophosphate + Aminoimidazole ribotide (R04208, EC 6.3.3.1). Catalysed by phosphoribosylformylglycinamidine cyclo-ligase: AN480_03270.
(6) Aminoimidazole ribotide => 5-Carboxyamino-1-(5-phospho-D-ribosyl)imidazole. ATP + Aminoimidazole ribotide + HCO3- <=> ADP + Orthophosphate + 5-Carboxyamino-1-(5-phospho-D-ribosyl)imidazole (R07404, EC 6.3.4.18). Catalysed by 5-(carboxyamino)imidazole ribonucleotide synthase: AN480_21570.
(7) 5-Carboxyamino-1-(5-phospho-D-ribosyl)imidazole <=> 1-(5-Phospho-D-ribosyl)-5-amino-4-imidazolecarboxylate (R07405, EC 5.4.99.18). Catalysed by 5-(carboxyamino)imidazole ribonucleotide mutase: AN480_21565.
(8) 1-(5-Phospho-D-ribosyl)-5-amino-4-imidazolecarboxylate <=> 1-(5'-Phosphoribosyl)-5-amino-4-(N-succinocarboxamide)-imidazole. ATP + 1-(5-Phospho-D-ribosyl)-5-amino-4-imidazolecarboxylate + L-Aspartate <=> ADP + Orthophosphate + 1-(5'-Phosphoribosyl)-5-amino-4-(N-succinocarboxamide)-imidazole (R04591, EC 6.3.2.6). Catalysed by phosphoribosylaminoimidazole-succinocarboxamide synthase: AN480_03095.
(9) 1-(5'-Phosphoribosyl)-5-amino-4-(N-succinocarboxamide)-imidazole <=> 1-(5'-Phosphoribosyl)-5-amino-4-imidazolecarboxamide. 1-(5'-Phosphoribosyl)-5-amino-4-(N-succinocarboxamide)-imidazole <=> Fumarate + 1-(5'-Phosphoribosyl)-5-amino-4-imidazolecarboxamide (R04559, EC 4.3.2.2). Catalysed by adenylosuccinate lyase: AN480_03075.
(10) 1-(5'-Phosphoribosyl)-5-amino-4-imidazolecarboxamide => 1-(5'-Phosphoribosyl)-5-formamido-4-imidazolecarboxamide. 10-Formyltetrahydrofolate + 1-(5'-Phosphoribosyl)-5-amino-4-imidazolecarboxamide <=> Tetrahydrofolate + 1-(5'-Phosphoribosyl)-5-formamido-4-imidazolecarboxamide (R04560, EC 2.1.2.3). Catalysed by phosphoribosylaminoimidazolecarboxamide formyltransferase / IMP cyclohydrolase: AN480_05915.
(11) 1-(5'-Phosphoribosyl)-5-formamido-4-imidazolecarboxamide <=> IMP. IMP + H2O <=> 1-(5'-Phosphoribosyl)-5-formamido-4-imidazolecarboxamide (R01127, EC 3.5.4.10). Catalysed by phosphoribosylaminoimidazolecarboxamide formyltransferase / IMP cyclohydrolase: AN480_05915.

Reaction sequence 2:
(1) IMP => Xanthosine 5'-phosphate. IMP + NAD+ + H2O <=> Xanthosine 5'-phosphate + NADH + H+ (R01130, EC 1.1.1.205). Catalysed by IMP dehydrogenase: AN480_22175, AN480_22180.
(2) Xanthosine 5'-phosphate => GMP. ATP + Xanthosine 5'-phosphate + Ammonia <=> AMP + Diphosphate + GMP (R01230, EC 6.3.5.2). Catalysed by GMP synthase (glutamine-hydrolysing): AN480_22140. Alternatively: ATP + Xanthosine 5'-phosphate + L-Glutamine + H2O <=> AMP + Diphosphate + GMP + L-Glutamate (R01231, EC 6.3.5.2). Catalysed by GMP synthase (glutamine-hydrolysing): AN480_22140.
(3) GMP <=> GDP. ATP + GMP <=> ADP + GDP (R00332, EC 2.7.4.8). Catalysed by guanylate kinase: AN480_16955.
(4) GDP <=> GTP. ATP + GDP <=> ADP + GTP (R00330, EC 2.7.4.6). Catalysed by nucleoside-diphosphate kinase: AN480_08800.

Reaction sequence 3:
(1) IMP => N6-(1,2-Dicarboxyethyl)-AMP. GTP + IMP + L-Aspartate <=> GDP + Orthophosphate + N6-(1,2-Dicarboxyethyl)-AMP (R01135, EC 6.3.4.4). Catalysed by adenylosuccinate synthase: AN480_24390.
(2) N6-(1,2-Dicarboxyethyl)-AMP => AMP. N6-(1,2-Dicarboxyethyl)-AMP <=> Fumarate + AMP (R01083, EC 4.3.2.2). Catalysed by adenylosuccinate lyase: AN480_03075.
(3) AMP <=> ADP. ATP + AMP <=> 2 ADP (R00127, EC 2.7.4.3). Catalysed by adenylate kinase: AN480_22545.
(4) ADP <=> ATP. ATP + NDP <=> ADP + Nucleoside triphosphate (R00331, EC 2.7.4.6). Catalysed by nucleoside-diphosphate kinase: AN480_08800.

Reaction sequence 4:
(1) ADP => dADP. dADP + Thioredoxin disulfide + H2O <=> Thioredoxin + ADP (R02017, EC 1.17.4.1). Catalysed by ribonucleoside-diphosphate reductase alpha chain: AN480_19780; ribonucleoside-diphosphate reductase beta chain: AN480_04045, AN480_19750, AN480_23945, AN480_25225.
(2) dADP <=> dATP. ATP + dADP <=> ADP + dATP (R01137, EC 2.7.4.6). Catalysed by nucleoside-diphosphate kinase: AN480_08800.
(3) New starting compound: GDP => dGDP. dGDP + Thioredoxin disulfide + H2O <=> GDP + Thioredoxin (R02019, EC 1.17.4.1). Catalysed by ribonucleoside-diphosphate reductase alpha chain: AN480_19780; ribonucleoside-diphosphate reductase beta chain: AN480_04045, AN480_19750, AN480_23945, AN480_25225.
(4) dGDP <=> dGTP. ATP + dGDP <=> ADP + dGTP (R01857, EC 2.7.4.6). Catalysed by nucleoside-diphosphate kinase: AN480_08800.
(5) New starting compound: CDP => dCDP. dCDP + Thioredoxin disulfide + H2O <=> Thioredoxin + CDP (R02024, EC 1.17.4.1). Catalysed by ribonucleoside-diphosphate reductase alpha chain: AN480_19780; ribonucleoside-diphosphate reductase beta chain: AN480_04045, AN480_19750, AN480_23945, AN480_25225.
(6) dCDP => dCTP. ATP + dCDP <=> ADP + dCTP (R02326, EC 2.7.4.6). Catalysed by nucleoside-diphosphate kinase: AN480_08800.
(7) New starting compound: UDP => dUDP. dUDP + Thioredoxin disulfide + H2O <=> Thioredoxin + UDP (R02018, EC 1.17.4.1). Catalysed by ribonucleoside-diphosphate reductase alpha chain: AN480_19780; ribonucleoside-diphosphate reductase beta chain: AN480_04045, AN480_19750, AN480_23945, AN480_25225.
(8) dUDP => dUTP. ATP + dUDP <=> ADP + dUTP (R02331, EC 2.7.4.6). Catalysed by nucleoside-diphosphate kinase: AN480_08800.

Further reactions:
* Adenosine => Inosine. Adenosine + H2O <=> Inosine + Ammonia (R01560, EC 3.5.4.4). Catalysed by adenosine deaminase: AN480_21830; purine-nucleoside/S-methyl-5'-thioadenosine phosphorylase / adenosine deaminase: AN480_11815.
* Inosine <=> Hypoxanthine. Inosine + Orthophosphate <=> Hypoxanthine + alpha-D-Ribose 1-phosphate (R01863, EC 2.4.2.1). Catalysed by purine-nucleoside phosphorylase: AN480_21780; purine-nucleoside/S-methyl-5'-thioadenosine phosphorylase / adenosine deaminase: AN480_11815.
* Guanosine <=> Guanine. Guanosine + Orthophosphate <=> Guanine + alpha-D-Ribose 1-phosphate (R02147, EC 2.4.2.1). Catalysed by purine-nucleoside phosphorylase: AN480_21780; purine-nucleoside/S-methyl-5'-thioadenosine phosphorylase / adenosine deaminase: AN480_11815.
* D-Ribose 5-phosphate => 5-Phospho-alpha-D-ribose 1-diphosphate. ATP + D-Ribose 5-phosphate <=> AMP + 5-Phospho-alpha-D-ribose 1-diphosphate (R01049, EC 2.7.6.1). Catalysed by ribose-phosphate pyrophosphokinase: AN480_06370.
* 1-(5'-Phosphoribosyl)-5-amino-4-imidazolecarboxamide <=> 5-Amino-4-imidazolecarboxyamide. 1-(5'-Phosphoribosyl)-5-amino-4-imidazolecarboxamide + Diphosphate <=> 5-Amino-4-imidazolecarboxyamide + 5-Phospho-alpha-D-ribose 1-diphosphate (R04378, EC 2.4.2.7). Catalysed by adenine phosphoribosyltransferase: AN480_17520.
* Hypoxanthine => IMP. IMP + Diphosphate <=> Hypoxanthine + 5-Phospho-alpha-D-ribose 1-diphosphate (R01132, EC 2.4.2.8). Catalysed by hypoxanthine phosphoribosyltransferase: AN480_02225.
* Adenine <=> Deoxyadenosine. Deoxyadenosine + Orthophosphate <=> Adenine + 2-Deoxy-D-ribose 1-phosphate (R02557, EC 2.4.2.1). Catalysed by purine-nucleoside phosphorylase: AN480_21780.
* dAMP <=> dADP. ATP + dAMP <=> ADP + dADP (R01547, EC 2.7.4.3). Catalysed by adenylate kinase: AN480_22545.
* Deoxyadenosine => Deoxyinosine. Deoxyadenosine + H2O <=> Deoxyinosine + Ammonia (R02556, EC 3.5.4.4). Catalysed by adenosine deaminase: AN480_21830.
* Deoxyinosine <=> Hypoxanthine. Deoxyinosine + Orthophosphate <=> Hypoxanthine + 2-Deoxy-D-ribose 1-phosphate (R02748, EC 2.4.2.1). Catalysed by purine-nucleoside phosphorylase: AN480_21780.
* AMP <=> Adenine. AMP + Diphosphate <=> Adenine + 5-Phospho-alpha-D-ribose 1-diphosphate (R00190, EC 2.4.2.7). Catalysed by adenine phosphoribosyltransferase: AN480_17520.
* Inosine => Hypoxanthine. Inosine + H2O <=> Hypoxanthine + D-Ribose (R01770, EC 3.2.2.1). Catalysed by purine nucleosidase: AN480_22060.
* Adenosine <=> AMP. ATP + Adenosine <=> ADP + AMP (R00185, EC 2.7.1.20). Catalysed by adenosine kinase: AN480_11570.
* Adenosine => Adenine. Adenosine + H2O <=> Adenine + D-Ribose (R01245, EC 3.2.2.1). Catalysed by purine nucleosidase: AN480_22060.
* Adenosine <=> Adenine. Adenosine + Orthophosphate <=> Adenine + alpha-D-Ribose 1-phosphate (R01561, EC 2.4.2.1). Catalysed by purine-nucleoside phosphorylase: AN480_21780; purine-nucleoside/S-methyl-5'-thioadenosine phosphorylase / adenosine deaminase: AN480_11815.
* Xanthine => Xanthosine 5'-phosphate. Xanthosine 5'-phosphate + Diphosphate <=> Xanthine + 5-Phospho-alpha-D-ribose 1-diphosphate (R02142, EC 2.4.2.8). Catalysed by hypoxanthine phosphoribosyltransferase: AN480_02225.
* Xanthosine => Xanthine. Xanthosine + H2O <=> Xanthine + D-Ribose (R02143, EC 3.2.2.1). Catalysed by purine nucleosidase: AN480_22060.
* Xanthosine <=> Xanthine. Xanthosine + Orthophosphate <=> Xanthine + alpha-D-Ribose 1-phosphate (R02297, EC 2.4.2.1). Catalysed by purine-nucleoside phosphorylase: AN480_21780.
* (S)-Ureidoglycine => (S)-Ureidoglycolate. (S)-Ureidoglycine + H2O <=> (S)-Ureidoglycolate + Ammonia (R05554, EC 3.5.3.26). Catalysed by (S)-ureidoglycine aminohydrolase: AN480_10060.
* ADP => P1,P4-Bis(5'-adenosyl)tetraphosphate. ADP + ATP <=> Orthophosphate + P1,P4-Bis(5'-adenosyl)tetraphosphate (R00126, EC 2.7.7.53). Catalysed by ATP adenylyltransferase: AN480_17650, AN480_26580.
* ATP => AMP. ATP + H2O <=> AMP + Diphosphate (R00087, EC 3.6.1.9). Catalysed by nucleoside triphosphate diphosphatase: AN480_06400.
* ATP => 3',5'-Cyclic AMP. ATP <=> 3',5'-Cyclic AMP + Diphosphate (R00089, EC 4.6.1.1). Catalysed by adenylate cyclase: AN480_02160, AN480_07585, AN480_15645, AN480_06705, AN480_12695.
* GMP => IMP. IMP + Ammonia + NADP+ <=> GMP + NADPH + H+ (R01134, EC 1.7.1.7). Catalysed by GMP reductase: AN480_14205.
* Guanosine => Guanine. Guanosine + H2O <=> Guanine + D-Ribose (R01677, EC 3.2.2.1). Catalysed by purine nucleosidase: AN480_22060.
* Guanine => GMP. GMP + Diphosphate <=> Guanine + 5-Phospho-alpha-D-ribose 1-diphosphate (R01229, EC 2.4.2.8). Catalysed by hypoxanthine phosphoribosyltransferase: AN480_02225.
* dGTP => dGMP. dGTP + H2O <=> dGMP + Diphosphate (R01855, EC 3.6.1.-). Catalysed by XTP/dITP diphosphohydrolase: AN480_07995.
* dGMP <=> dGDP. ATP + dGMP <=> ADP + dGDP (R02090, EC 2.7.4.8). Catalysed by guanylate kinase: AN480_16955.
* N6-Succino-2-amino-2'-deoxyadenylate => dZMP. N6-Succino-2-amino-2'-deoxyadenylate <=> dZMP + Fumarate (R12851, EC 4.3.2.2). Catalysed by adenylosuccinate lyase: AN480_03075.
* dZMP => dZDP. dZMP + ATP <=> dZDP + ADP (R12852, EC 2.7.4.8). Catalysed by guanylate kinase: AN480_16955.
* dZDP => dZTP. dZDP + ATP <=> dZTP + ADP (R12853, EC 2.7.4.6). Catalysed by nucleoside-diphosphate kinase: AN480_08800.
* Deoxyguanosine <=> Guanine. Deoxyguanosine + Orthophosphate <=> Guanine + 2-Deoxy-D-ribose 1-phosphate (R01969, EC 2.4.2.1). Catalysed by purine-nucleoside phosphorylase: AN480_21780.
* dGTP => Deoxyguanosine. dGTP + H2O <=> Deoxyguanosine + Triphosphate (R01856, EC 3.1.5.1). Catalysed by dGTPase: AN480_10345.
* GTP => GMP. GTP + H2O <=> GMP + Diphosphate (R00426, EC 3.6.1.9). Catalysed by nucleoside triphosphate diphosphatase: AN480_06400.
* GTP => Guanosine 3'-diphosphate 5'-triphosphate. ATP + GTP <=> AMP + Guanosine 3'-diphosphate 5'-triphosphate (R00429, EC 2.7.6.5). Catalysed by GTP diphosphokinase / guanosine-3',5'-bis(diphosphate) 3'-diphosphatase: AN480_17515.
* Guanosine 3'-diphosphate 5'-triphosphate <=> Guanosine 3',5'-bis(diphosphate). Guanosine 3'-diphosphate 5'-triphosphate + H2O <=> Guanosine 3',5'-bis(diphosphate) + Orthophosphate (R03409, EC 3.6.1.11, 3.6.1.40). Catalysed by exopolyphosphatase / guanosine-5'-triphosphate,3'-diphosphate pyrophosphatase: AN480_23750, AN480_06425.
* Guanosine 3',5'-bis(diphosphate) <=> GDP. Guanosine 3',5'-bis(diphosphate) + H2O <=> GDP + Diphosphate (R00336, EC 3.1.7.2). Catalysed by GTP diphosphokinase / guanosine-3',5'-bis(diphosphate) 3'-diphosphatase: AN480_17515.
* GTP => 3',5'-Cyclic GMP. GTP <=> 3',5'-Cyclic GMP + Diphosphate (R00434, EC 4.6.1.1). Catalysed by adenylate cyclase: AN480_02160, AN480_07585, AN480_15645, AN480_06705, AN480_12695.
* IDP <=> ITP. ATP + IDP <=> ADP + ITP (R00722, EC 2.7.4.6). Catalysed by nucleoside-diphosphate kinase: AN480_08800.
* ITP => IMP. ITP + H2O <=> IMP + Diphosphate (R00720, EC 3.6.1.66). Catalysed by XTP/dITP diphosphohydrolase: AN480_07995; nucleoside triphosphate diphosphatase: AN480_06400.
* alpha-D-Ribose 1-phosphate <=> D-Ribose 5-phosphate (R01057, EC 5.4.2.2). Catalysed by phosphoglucomutase: AN480_20065.
* XTP => Xanthosine 5'-phosphate. XTP + H2O <=> Xanthosine 5'-phosphate + Diphosphate (R02720, EC 3.6.1.66). Catalysed by XTP/dITP diphosphohydrolase: AN480_07995.
* dIDP <=> dITP. ATP + dIDP <=> ADP + dITP (R03530, EC 2.7.4.6). Catalysed by nucleoside-diphosphate kinase: AN480_08800.
* dITP => 2'-Deoxyinosine 5'-phosphate. dITP + H2O <=> 2'-Deoxyinosine 5'-phosphate + Diphosphate (R03531, EC 3.6.1.66). Catalysed by XTP/dITP diphosphohydrolase: AN480_07995.
* Sulfate => Adenylyl sulfate. ATP + Sulfate <=> Diphosphate + Adenylyl sulfate (R00529, EC 2.7.7.4). Catalysed by bifunctional enzyme CysN/CysC: AN480_07675; sulfate adenylyltransferase subunit 2: AN480_07670; sulfate adenylyltransferase: AN480_07215.
* Adenylyl sulfate => 3'-Phosphoadenylyl sulfate. ATP + Adenylyl sulfate <=> ADP + 3'-Phosphoadenylyl sulfate (R00509, EC 2.7.1.25). Catalysed by adenylylsulfate kinase: AN480_07210; bifunctional enzyme CysN/CysC: AN480_07675.
* Adenylyl sulfate => P1,P4-Bis(5'-adenosyl)tetraphosphate. Adenylyl sulfate + ATP <=> Sulfate + P1,P4-Bis(5'-adenosyl)tetraphosphate (R01618, EC 2.7.7.53). Catalysed by ATP adenylyltransferase: AN480_17650, AN480_26580.

This pathway is Purine metabolism - Mycobacterium intracellulare subsp. chimaera.
KEGG pathway mchi00230
Class: Metabolism > Nucleotide metabolism

Modules complete in this genome:
* De novo purine biosynthesis, PRPP + glutamine => IMP (M00048)
* Adenine ribonucleotide biosynthesis, IMP => ADP,ATP (M00049)
* Guanine ribonucleotide biosynthesis, IMP => GDP,GTP (M00050)
* Deoxyribonucleotide biosynthesis, ADP/GDP/CDP/UDP => dATP/dGTP/dCTP/dUTP (M00053)
* PRPP biosynthesis, ribose-5P => PRPP (M00005)
